bin_13_unicycler (gzampieri/coco_paper): Inorganic Ion Transport and Metabolism
Organism: an organism or community that the file does not name
28 reactions and 19 genes.
The model file names no subsystems; reactions are grouped by the subsystem or pathway that their identifiers have in BiGG, VMH, KEGG or MetaCyc, so a group may be only a fragment of its pathway.

- Cadmium [periplasm] → Cadmium [cytosol]. Cadmium (+2) transport in via permease (no H+), encoded by bin_13_unicycler__1_797.
- H+ [cytosol] + 2 Chloride [periplasm] → 2 Chloride [cytosol] + H+ [periplasm]. Chloride transport out via proton antiport (2:1) (periplasm), no gene assigned.
- 4 Cu+ + 4 H+ + O2 → 4 Cu2+ + 2 H2O in the periplasm. Cuprous Oxidase (Cu+1) (EC 1.16.3), encoded by bin_13_unicycler__1_108.
- Cu2+ [periplasm] → Cu2+ [cytosol]. Copper transport in via permease (no H+), encoded by bin_13_unicycler__1_797.
- Ethanesulfonate + Reduced FMN + O2 → Acetaldehyde + FMN + H+ + H2O + Sulfite in the cytosol. FMNH2-dependent monooxygenase (ethanesulfonate), no gene assigned.
- ATP [cytosol] + H2O [cytosol] + Fe2+ [periplasm] → ADP [cytosol] + Fe2+ [cytosol] + H+ [cytosol] + Phosphate [cytosol]. Iron (II) transport via ABC system (periplasm), encoded by bin_13_unicycler__2_185 or bin_13_unicycler__2_244.
- Fe2+ [periplasm] → Fe2+ [cytosol]. Iron (+2) transport in via permease (no H+), encoded by bin_13_unicycler__1_797.
- ATP [cytosol] + H2O [cytosol] + Fe-enterobactin [periplasm] → ADP [cytosol] + Fe-enterobactin [cytosol] + H+ [cytosol] + Phosphate [cytosol]. Fe-enterobactin transport via ABC system (periplasm) (EC 3.6.3.34), encoded by bin_13_unicycler__1_448.
- 2 Fe-enterobactin + Reduced FMN → 2 Enterochelin + 2 Fe2+ + FMN + 2 H+ in the cytosol. Fe-enterobactin reduction (Fe(III)-unloading), no gene assigned.
- Enterochelin [periplasm] + H+ [periplasm] → H+ [cytosol] + Enterochelin [extracellular space]. Enterochelin transport (secretion periplasm), no gene assigned.
- 4 Fe2+ + 4 H+ + O2 → 4 Fe3+ + 2 H2O in the periplasm. Ferroxidase (EC 1.16.3.1), encoded by bin_13_unicycler__1_108.
- H+ [periplasm] + Potassium [periplasm] → H+ [cytosol] + Potassium [cytosol]. Potassium transport in via proton symport (periplasm), encoded by bin_13_unicycler__3_290.
- ATP [cytosol] + H2O [cytosol] + Magnesium [periplasm] → ADP [cytosol] + H+ [cytosol] + Magnesium [cytosol] + Phosphate [cytosol]. Magnesium (Mg+2) ABC transporter (ubtake, periplasm) (EC 3.6.3.2), encoded by bin_13_unicycler__1_130 or bin_13_unicycler__4_33 or bin_13_unicycler__6_101.
- Mn2+ [periplasm] → Mn2+ [cytosol]. Manganese transport in via permease (no H+), encoded by bin_13_unicycler__1_797.
- ATP [cytosol] + H2O [cytosol] + Mn2+ [periplasm] → ADP [cytosol] + H+ [cytosol] + Mn2+ [cytosol] + Phosphate [cytosol]. Manganese Mn2 transport via ABC system periplasm (EC 3.6.3.35), encoded by bin_13_unicycler__4_70.
- Ammonium [periplasm] ⇌ Ammonium [cytosol]. Ammonia reversible transport (periplasm), spontaneous (no gene).
- ATP [cytosol] + H2O [cytosol] + Nickel [periplasm] → ADP [cytosol] + H+ [cytosol] + Nickel [cytosol] + Phosphate [cytosol]. Nickel transport via ABC system (uptake, periplasm) (EC 3.6.3.24), encoded by bin_13_unicycler__3_346 or bin_13_unicycler__3_86.
- O2 [periplasm] ⇌ O2 [cytosol]. O2 transport via diffusion (periplasm), spontaneous (no gene).
- ATP [cytosol] + H2O [cytosol] + Salmochelin-S4-Fe-III [periplasm] → ADP [cytosol] + H+ [cytosol] + Phosphate [cytosol] + Salmochelin-S4-Fe-III [cytosol]. Salmochelin S4 Fe III transport via ABC system periplasm, encoded by bin_13_unicycler__1_448 or bin_13_unicycler__2_209.
- Reduced FMN + 2 Salmochelin-S4-Fe-III → 2 Fe2+ + FMN + 2 H+ + 2 Salmochelin-S4 in the cytosol. Salmochelin S4 Fe III reduction Fe III unloading, no gene assigned.
- H+ [periplasm] + Salmochelin-S4 [periplasm] → H+ [cytosol] + Salmochelin-S4 [extracellular space]. Salmochelin S4 transport secretion periplasm, no gene assigned.
- ATP [cytosol] + H2O [cytosol] + Sulfate [periplasm] → ADP [cytosol] + H+ [cytosol] + Phosphate [cytosol] + Sulfate [cytosol]. Sulfate transport via ABC system (periplasm) (EC 3.6.3.25), encoded by bin_13_unicycler__6_50.
- ATP [cytosol] + Co2+ [cytosol] + H2O [cytosol] → ADP [cytosol] + H+ [cytosol] + Phosphate [cytosol] + Co2+ [periplasm]. Cobalt (Co+2) ABC transporter (periplasm), encoded by bin_13_unicycler__6_96.
- ATP [cytosol] + H2O [cytosol] + Co2+ [periplasm] → ADP [cytosol] + Co2+ [cytosol] + H+ [cytosol] + Phosphate [cytosol]. Cobalt II transport via ABC system periplasm I, encoded by bin_13_unicycler__3_141 or bin_13_unicycler__3_346.
- Co2+ [periplasm] → Co2+ [cytosol]. Cobalt transport in via permease (no H+), encoded by bin_13_unicycler__1_797.
- ATP [cytosol] + H2O [cytosol] + Zinc [cytosol] → ADP [cytosol] + H+ [cytosol] + Phosphate [cytosol] + Zinc [periplasm]. Zinc (Zn+2) ABC transporter, efflux (periplasm) (EC 3.6.3.5), encoded by bin_13_unicycler__4_34.
- Zinc [periplasm] → Zinc [cytosol]. Zinc transport in via permease (no H+), encoded by bin_13_unicycler__1_797.
- ATP [cytosol] + H2O [cytosol] + Zinc [periplasm] → ADP [cytosol] + H+ [cytosol] + Phosphate [cytosol] + Zinc [cytosol]. Zinc (Zn+2) transport via ABC system (periplasm) (EC 3.6.3.5), encoded by bin_13_unicycler__3_346 or (bin_13_unicycler__9_45 and bin_13_unicycler__9_46).